The Consensus Genome-Scale Metabolic Model of Yeast (ModelSEED/ModelSEEDDatabase): Tryptophan metabolism
Organism: an organism or community that the file does not name
27 reactions and 22 genes.

reaction | equation | compartment | EC | gene rule | PMID
acetyl-CoA C-acetyltransferase | 2 acetyl-CoA <-> acetoacetyl-CoA + coenzyme A | cytoplasm | 2.3.1.9 | COBRAProtein843 | -
acetyl-CoA C-acetyltransferase | 2 acetyl-CoA <-> acetoacetyl-CoA + coenzyme A | mitochondrion | 2.3.1.9 | COBRAProtein843 | -
aldehyde dehydrogenase (acetylaldehyde, NAD) | acetaldehyde + H2O + NAD -> acetate + 2 H+ + NADH | mitochondrion | 1.2.1.5 | COBRAProtein837 | 15256563
aldehyde dehydrogenase (acetylaldehyde, NADP) | acetaldehyde + H2O + NADP(+) -> acetate + 2 H+ + NADPH | mitochondrion | 1.2.1.5 | COBRAProtein274 or COBRAProtein837 | 15256563
aldehyde dehydrogenase (indole-3-acetaldehyde, NAD) | H2O + indol-3-ylacetaldehyde + NAD -> 2 H+ + indole-3-acetate + NADH | mitochondrion | 1.2.1.5 | COBRAProtein837 | -
aldehyde dehydrogenase (indole-3-acetaldehyde, NADP) | H2O + indol-3-ylacetaldehyde + NADP(+) -> 2 H+ + indole-3-acetate + NADPH | mitochondrion | 1.2.1.5 | COBRAProtein274 or COBRAProtein837 | 9675847
Aminobutyraldehyde dehydrogenase | 4-aminobutanal + H2O + NAD -> gamma-aminobutyrate + 2 H+ + NADH | mitochondrion | 1.2.1.5 | COBRAProtein837 | -
catalase | 2 hydrogen peroxide -> 2 H2O + oxygen | cytoplasm | 1.11.1.6 | COBRAProtein345 | 3536508
catalase | 2 hydrogen peroxide -> 2 H2O + oxygen | peroxisome | 1.11.1.6 | COBRAProtein188 | 9931255
L-tryptophan:oxygen 2,3-oxidoreductase (decyclizing) | L-tryptophan + oxygen -> N-formyl-L-kynurenine | cytoplasm | 1.13.11.52 | COBRAProtein501 | 12062417
N-formyl-L-kynurenine amidohydrolase | H2O + N-formyl-L-kynurenine -> formate + H+ + L-kynurenine | cytoplasm | 3.5.1.9 | COBRAProtein221 | 18205391
kynureninase | H2O + L-kynurenine -> anthranilate + H+ + L-alanine | cytoplasm | 3.7.1.3 | COBRAProtein616 | 12062417
kynurenine aminotransferase | L-kynurenine + pyruvate <-> L-alanine + kynurenic acid | cytoplasm | 2.6.1.7 | COBRAProtein464 | 18205391
kynurenine 3-monooxygenase | H+ + L-kynurenine + NADPH + oxygen -> 3-hydroxy-L-kynurenine + H2O + NADP(+) | cytoplasm | 1.14.13.9 | COBRAProtein30 | 12062417
3-hydroxy-L-kynurenine hydrolase | 3-hydroxy-L-kynurenine + H2O -> 3-hydroxyanthranilate + L-alanine | cytoplasm | 3.7.1.3 | COBRAProtein616 | -
3-hydroxyanthranilate 3,4-dioxygenase | 3-hydroxyanthranilate + oxygen -> 2-amino-3-carboxymuconate-6-semialdehyde + H+ | cytoplasm | 1.13.11.6 | COBRAProtein495 | 9539135
aldehyde dehydrogenase (acetaldehyde, NADP) | acetaldehyde + H2O + NADP(+) -> acetate + 2 H+ + NADPH | cytoplasm | 1.2.1.4 | COBRAProtein849 | 15256563
aldehyde dehydrogenase (indole-3-acetaldehyde, NADP) | H2O + indol-3-ylacetaldehyde + NADP(+) -> 2 H+ + indole-3-acetate + NADPH | cytoplasm | 1.2.1.4 | COBRAProtein849 | -
N-formyltyrosine oxidase | H+ + 2 N-formyl-L-tyrosine + NADPH -> N,N'-diformyldityrosine + NADP(+) | cytoplasm | 1.14.14.- | COBRAProtein218 and COBRAProtein219 | 8706696
phytoceramidase | cerotic acid + phytosphingosine -> ceramide-2 (C26) | endoplasmic reticulum | 1.14.14.- | COBRAProtein218 | -
2-aminoadipate transaminase | 2-oxoadipic acid + L-glutamate <-> 2-oxoglutarate + L-2-aminoadipate | cytoplasm | 2.6.1.39, 2.6.1.57, 2.6.1.7 | COBRAProtein281 or COBRAProtein326 or COBRAProtein464 | 10714900, 19342587
phenylalanine transaminase | 2-oxoglutarate + L-phenylalanine <-> keto-phenylpyruvate + L-glutamate | cytoplasm | 2.6.1.39, 2.6.1.57 | COBRAProtein326 | 9491082, 9491083
tyrosine transaminase | 3-(4-hydroxyphenyl)pyruvate + L-glutamate <-> 2-oxoglutarate + L-tyrosine | cytoplasm | 2.6.1.39, 2.6.1.57 | COBRAProtein326 | 9491082, 9491083
tryptophan transaminase | 2-oxoglutarate + L-tryptophan -> indole-3-pyruvate + L-glutamate | cytoplasm | 2.6.1.39, 2.6.1.57 | COBRAProtein326 | 9491082, 9491083
glycine-cleavage complex (lipoamide) | dihydrolipoamide + NAD -> H+ + lipoamide + NADH | mitochondrion | 1.2.4.2, 1.4.4.2, 1.8.1.4, 2.1.2.10, 2.3.1.61 | (COBRAProtein12 and COBRAProtein160 and COBRAProtein290 and COBRAProtein689) or (COBRAProtein176 and COBRAProtein290 and COBRAProtein446) | -
oxoglutarate dehydrogenase (lipoamide) | 2-oxoglutarate + H+ + lipoamide -> carbon dioxide + S(8)-succinyldihydrolipoamide | mitochondrion | 1.2.4.2, 1.8.1.4, 2.3.1.61 | COBRAProtein176 and COBRAProtein290 and COBRAProtein446 | 10224250
oxoglutarate dehydrogenase (dihydrolipoamide S-succinyltransferase) | coenzyme A + S(8)-succinyldihydrolipoamide -> dihydrolipoamide + succinyl-CoA | mitochondrion | 1.2.4.2, 1.8.1.4, 2.3.1.61 | COBRAProtein176 and COBRAProtein290 and COBRAProtein446 | 2178788

Genes: COBRAProtein281, COBRAProtein326, COBRAProtein464, COBRAProtein616, COBRAProtein495, COBRAProtein843, COBRAProtein849, COBRAProtein837, COBRAProtein274, COBRAProtein345, COBRAProtein188, COBRAProtein12, COBRAProtein160, COBRAProtein290, COBRAProtein689, COBRAProtein176, COBRAProtein446, COBRAProtein30, COBRAProtein501, COBRAProtein221, COBRAProtein218, COBRAProtein219